Glycerophospholipid metabolism in Clostridioides difficile
Subsystem of 1496.0 (lanl/friendlyNets), a genome-scale metabolic model of Clostridioides difficile. It holds 6 reactions and 6 genes.
The model file names no subsystems; reactions are grouped by the subsystem or pathway that their identifiers have in BiGG, VMH, KEGG or MetaCyc, so a group may be only a fragment of its pathway.

1. sn-Glycero-3-phosphocholine glycerophosphohydrolase, EC 3.1.4.2, 3.1.4.46
   Glycerophosphocholine + H2O -> Choline + H+ + Glycerol-3-phosphate  (cytosol)
   Genes: WP_262052526.1 or WP_262052665.1

2. sn-Glycerol-3-phosphate:NADP+ 2-oxidoreductase, EC 1.1.1.94
   NADP + Glycerol-3-phosphate <-> NADPH + H+ + Glycerone-phosphate  (cytosol)
   Genes: KNZ77_RS12970

3. sn-Glycerol-3-phosphate:NAD+ 2-oxidoreductase, EC 1.1.1.8, 1.1.1.94
   NAD + Glycerol-3-phosphate <-> NADH + H+ + Glycerone-phosphate  (cytosol)
   Genes: KNZ77_RS12970

4. CDPglycerol phosphoglycerohydrolase, EC 3.6.1.16
   CMP + 2 H+ + Glycerol-3-phosphate -> H2O + CDPglycerol  (cytosol)

5. sn-Glycero-3-phosphoethanolamine glycerophosphohydrolase, EC 3.1.4.2, 3.1.4.46
   H2O + Glycerophosphoethanolamine -> H+ + Glycerol-3-phosphate + Aminoethanol  (cytosol)
   Genes: WP_262052526.1 or WP_262052665.1

6. ethanolamine ammonia-lyase (acetaldehyde-forming), EC 4.3.1.7
   Aminoethanol -> Acetaldehyde + NH3  (cytosol)
   Genes: WP_003428688.1 or WP_262052430.1 or WP_262052431.1